One subsystem of 28141.1048 (emmamglass/ProbioticsAndWomensHealth), a genome-scale metabolic model of Cronobacter sakazakii: 17 reactions and 20 genes.
The model file names no subsystems; reactions are grouped by the subsystem or pathway that their identifiers have in BiGG, VMH, KEGG or MetaCyc, so a group may be only a fragment of its pathway.
Identifiers like esa:ESA_02563 are KEGG genes, often of other species, which seem to stand in for this genome's matching genes.

1. Molybdenum Cofactor Biosynthesis Protein 1, EC 4.1.99.18
   H2O + GTP -> 8-amino-2,12,12-trihydroxy-4,4a,5a,6,9,10,11,11a,12,12a-decahydro-[1,3,2]dioxaphosphinino[4',5':5,6]pyrano[3,2-g]pteridine 2-oxide + PPi + H+  (cytosol)
   Genes: esa:ESA_02563 or pay:PAU_01228 or thg:TCELL_1325 or mtuh:I917_06110

2. Aminodeoxychorismate Synthase, EC 2.6.1.85
   L-Glutamine + Chorismate <-> ADC + L-Glutamate  (cytosol)
   Genes: csj:CSK29544_01258 or hco:LOKO_02855 or roa:Pd630_LPD03332 or csj:CSK29544_02744

3. 7,8-dihydrofolate synthetase, EC 6.3.2.12, 6.3.2.17
   Dihydropteroate + ATP + L-Glutamate -> ADP + Phosphate + H+ + Dihydrofolate  (cytosol)
   Genes: csj:CSK29544_02210

4. Aminodeoxychorismate Lyase, EC 4.1.3.38
   ADC -> ABEE + Pyruvate + H+  (cytosol)
   Genes: csj:CSK29544_03597

5. (2-amino-4-hydroxy-7,8-dihydropteridin-6-yl)methyl-diphosphate:4-aminobenzoate 2-amino-4-hydroxydihydropteridine-6-methenyltransferase, EC 2.5.1.15
   2-Amino-4-hydroxy-6-hydroxymethyl-7-8-dihydropteridinediphosphate + ABEE -> PPi + Dihydropteroate  (cytosol)
   Genes: csj:CSK29544_00544

6. 2-Amino-4-hydroxy-6-hydroxymethyl-7,8-dihydropteridine:4-, EC 2.5.1.15
   ABEE + 6-hydroxymethyl dihydropterin <-> H2O + Dihydropteroate  (cytosol)
   Genes: csj:CSK29544_00544

7. Gtp 8,9-Hydrolase, EC 3.5.4.16
   H2O + GTP -> Formamidopyrimidine nucleoside triphosphate + H+  (cytosol)
   Genes: euu:ADJ67_04210 or csk:ES15_1327

8. Formamidopyrimidine Nucleoside Triphosphate Amidohydrolase, EC 3.5.4.16
   H2O + Formamidopyrimidine nucleoside triphosphate <-> 2,5-Diaminopyrimidine nucleoside triphosphate + Formate + H+  (cytosol)
   Genes: euu:ADJ67_04210 or csk:ES15_1327

9. 2,5-Diaminopyrimidine Nucleoside Triphosphate Mutase, EC 3.5.4.16
   2,5-Diaminopyrimidine nucleoside triphosphate <-> 2,5-Diamino-6-(5'-triphosphoryl-3',4'-trihydroxy-2'-oxopentyl)- amino-4-oxopyrimidine  (cytosol)
   Genes: euu:ADJ67_04210 or csk:ES15_1327

10. 2-Amino-4-Hydroxy-6-(Erythro-1,2,3-Trihydroxypropyl) Dihydropteridine Triphosphate Hydrolase, EC 3.5.4.16
   2,5-Diamino-6-(5'-triphosphoryl-3',4'-trihydroxy-2'-oxopentyl)- amino-4-oxopyrimidine -> H2O + 7,8-Dihydroneopterin 3'-triphosphate  (cytosol)
   Genes: euu:ADJ67_04210 or csk:ES15_1327

11. 2-Amino-4-Hydroxy-6-(Erythro-1,2,3-Trihydroxypropyl) Dihydropteridine Triphosphate Phosphohydrolase (Alkaline Optimum), EC 3.1.3.1
   7,8-Dihydroneopterin 3'-triphosphate + 3 H2O -> Dihydroneopterin + 3 Phosphate + 2 H+  (cytosol)
   Genes: llm:llmg_1854

12. Dihydroneopterin Aldolase, EC 4.1.2.25
   Dihydroneopterin <-> 6-hydroxymethyl dihydropterin + Glycolaldehyde  (cytosol)
   Genes: csk:ES15_0632

13. 2-amino-4-hydroxy-6-hydroxymethyldihydropteridine diphosphokinase, EC 2.7.6.3
   ATP + 6-hydroxymethyl dihydropterin <-> AMP + 2 H+ + 2-Amino-4-hydroxy-6-hydroxymethyl-7-8-dihydropteridinediphosphate  (cytosol)
   Genes: csj:CSK29544_00123

14. Dihydroneopterin triphosphate pyrophosphatase, EC 3.6.1.-, 3.6.1.67
   H2O + 7,8-Dihydroneopterin 3'-triphosphate -> Dihydroneopterin phosphate + PPi + H+  (cytosol)
   Genes: azd:CDA09_17720 or esa:ESA_01377

15. 2-Amino-4-Hydroxy-6-(Erythro-1,2,3-Trihydroxypropyl) Dihydropteridine Triphosphate Lyase, EC 4.2.3.12
   7,8-Dihydroneopterin 3'-triphosphate <-> 6-Pyruvoyltetrahydropterin + Triphosphate  (cytosol)
   Genes: esa:ESA_00532

16. 7,8-Dihydroneopterin 3'-Triphosphate Acetaldehyde-Lyase (6-Carboxy-5,6,7,8-Tetrahydropterin And Triphosphate-Forming), EC 4.1.2.50
   H2O + 7,8-Dihydroneopterin 3'-triphosphate <-> 2-amino-4-oxo-3,4,5,6,7,8-hexahydropteridine-6-carboxylate + H+ + Acetaldehyde + Triphosphate  (cytosol)
   Genes: esa:ESA_00532

17. 7-carboxy-7-carbaguanine:ammonia ligase (ADP-forming), EC 6.3.4.20
   2-amino-4-oxo-4,7-dihydro-3H-pyrrolo[2,3-d]pyrimidine-5-carboxylate + ATP + NH3 -> 7-Cyano-7-deazaguanine + H2O + ADP + Phosphate + H+  (cytosol)
   Genes: csj:CSK29544_04130

Genes: esa:ESA_02563, pay:PAU_01228, thg:TCELL_1325, mtuh:I917_06110, llm:llmg_1854, csj:CSK29544_01258, hco:LOKO_02855, roa:Pd630_LPD03332, csj:CSK29544_02744, euu:ADJ67_04210, csk:ES15_1327, csj:CSK29544_02210, azd:CDA09_17720, esa:ESA_01377, csk:ES15_0632, csj:CSK29544_03597, csj:CSK29544_00544, csj:CSK29544_00123, csj:CSK29544_04130, esa:ESA_00532

Subsystem: Folate biosynthesis